Polaromonas_sp._JS666_SEED_model (yw595/SEED): Pyridoxin (Vitamin B6) Biosynthesis
Organism: Polaromonas sp. JS666
6 reactions and 6 genes.

reaction | equation | compartment | EC | gene rule | PMID
D-erythrose 4-phosphate:NAD+ oxidoreductase | H2O + NAD + D-Erythrose4-phosphate <=> NADH + 2 H+ + 4-Phosphoerythronate | cytosol | 1.2.1.72 | peg.5057 | -
O-Phospho-4-hydroxy-L-threonine:2-oxoglutarate aminotransferase | 2-Oxoglutarate + 4-(Phosphonooxy)-threonine <=> L-Glutamate + 2-Oxo-3-hydroxy-4-phosphobutanoate | cytosol | 2.6.1.52 | peg.2813 | -
pyridoxine 5'-phosphate synthase | 1-deoxy-D-xylulose5-phosphate + 3-Amino-2-oxopropyl phosphate => 2 H2O + Phosphate + 2 H+ + Pyridoxine phosphate | cytosol | 2.6.99.2 | peg.5139 | -
Pyridoxine 5-phosphate:oxygen oxidoreductase (deaminating) | O2 + Pyridoxine phosphate => Pyridoxal phosphate + H2O2 | cytosol | 1.4.3.5 | peg.2431 | -
Pyridoxamine-5'-phosphate:oxygen oxidoreductase (deaminating) | H2O + O2 + Pyridoxamine phosphate => NH3 + Pyridoxal phosphate + H2O2 | cytosol | 1.4.3.5 | peg.2431 | -
NAD-dependent threonine 4-phosphate dehydrogenase | NAD + 4-(Phosphonooxy)-threonine <=> NADH + H+ + 2-Amino-3-oxo-4-phosphonooxybutyrate | cytosol | 1.1.1.262 | (peg.3115) or (peg.5426) | -

Genes: peg.5057, peg.2431, peg.2813, peg.5139, peg.3115, peg.5426